One subsystem of Generic genome-scale metabolic model of Homo sapiens (QuantitativeBiology/ai-hackathon-humangem), a genome-scale metabolic model of Homo sapiens: 155 reactions and 120 genes.

1. glycine N-acyltransferase (N-arachidonoylglycine), EC 2.3.1.13
   CoA + H+ + N-arachidonoylglycine <=> arachidonoyl-CoA + glycine  (mitochondria)
   Genes: GLYAT or GLYATL2 or GLYATL1
   Evidence: PMID 10903396, 10079066
   MetaNetX MNXR129238

2. L-Kynurenine,NADPH:oxygen oxidoreductase (3-hydroxylating), EC 1.14.13.9
   3-hydroxy-L-kynurenine + H2O + NADP+ <=> H+ + kynurenine + NADPH + O2  (cytosol)
   Genes: KMO
   Rhea 20548, 20545; KEGG R01960; MetaNetX MNXR100947

3. kynurenine-oxoglutarate transaminase (AKG), EC 2.6.1.7
   AKG + kynurenine => 4-hydroxy-2-quinolinecarboxylic acid + glutamate + H2O  (cytosol)
   Genes: KYAT3 or KYAT1
   Evidence: PMID 10756023, 10756023
   Rhea 65561, 65560; KEGG R12688; MetaNetX MNXR162453

4. kynurenine-oxoglutarate transaminase (3-hydroxy-L-kynurenine), EC 2.6.1.7
   3-hydroxy-L-kynurenine + AKG <=> glutamate + H2O + xanthurenate  (cytosol)
   Genes: AADAT or KYAT3 or KYAT1
   Evidence: PMID 10559215, 8908429
   Rhea 65884; MetaNetX MNXR162468

5. glutamic-oxaloacetic transaminase 1 like, EC 2.6.1.-
   3-hydroxykynurenine-O-beta-D-glucoside + AKG <=> glutamate + H2O + xanthurenate-8-O-beta-D-glucoside  (cytosol)
   Genes: GOT1L1
   Evidence: PMID 10409626
   MetaNetX MNXR103701

6. L-Phenylalanine:2-oxoglutarate aminotransferase, EC 2.6.1.1, 2.6.1.5, 2.6.1.57
   AKG + phenylalanine <=> glutamate + phenylpyruvate  (cytosol)
   Genes: GOT1 or GOT2 or TAT
   Rhea 25152; KEGG R00694; MetaNetX MNXR126234

7. Phenylpyruvate:oxygen oxidoreductase (hydroxylating,decarboxylating), EC 1.13.11.27
   O2 + phenylpyruvate => 2-hydroxyphenylacetate + CO2  (cytosol)
   Genes: HPD
   Rhea 31107; KEGG R01372; MetaNetX MNXR126511

8. Phenylpyruvate keto-enol-isomerase, EC 5.3.2.1
   phenylpyruvate => 2-hydroxy-3-phenylpropenoate  (cytosol)
   Genes: MIF
   Rhea 17097; KEGG R01378; MetaNetX MNXR197252

9. oxo-xanthurenate to xanthurenate conversion
   H+ + oxo-xanthurenate <=> xanthurenate  (cytosol)
   Evidence: PMID 8986443, 8908429

10. L-Kynurenine hydrolase, EC 3.7.1.3
   H2O + kynurenine => alanine + anthranilate + H+  (cytosol)
   Genes: KYNU
   Evidence: PMID 12850267, 2243296, 2732805, 377059, 501446, 6027578, 6466295
   Rhea 16813; KEGG R00987; MetaNetX MNXR100946

11. kynurenine glucuronidation
   2 H+ + kynurenine + UDP-glucuronate => 3-hydroxykynurenine-O-beta-D-glucoside + UDP  (cytosol)
   MetaNetX MNXR205613

12. 3-hydroxykynurenine-O-beta-D-glucoside reduction, EC 3.5.4.-
   3-hydroxykynurenine-O-beta-D-glucoside + NADH => 4-(2-amino-3-hydroxyphenyl)-4-oxobutanoic acid-O-glucoside + NAD+ + NH3  (cytosol)
   Evidence: PMID 10409626
   MetaNetX MNXR103675

13. glutathione transferase (3-hydroxykynurenine-O-beta-D-glucoside), EC 2.5.1.18
   3-hydroxykynurenine-O-beta-D-glucoside + GSH <=> glutathionyl-3-hydroxykynurenine glucoside + H2O  (cytosol)
   Genes: MGST1 or GSTO2 or GSTP1 or MGST2 or GSTZ1 or GSTT2B or GSTM1 or GSTM5 or GSTM3 or MGST3 or GSTO1 or HPGDS or GSTM4 or GSTA4 or GSTA3 or GSTA5 or GSTK1 or GSTM2 or GSTA1 or GSTA2
   Evidence: PMID 10409626
   MetaNetX MNXR143337

14. 3-Hydroxy-L-kynurenine hydrolase, EC 3.7.1.3
   3-hydroxy-L-kynurenine + H2O => 3-hydroxyanthranilate + alanine  (cytosol)
   Genes: KYNU
   Rhea 25143; KEGG R02668; MetaNetX MNXR100656

15. catalase (3-hydroxyanthranilate), EC 1.11.1.6
   2 3-hydroxyanthranilate + 4 O2 => cinnavalininate + 4 H+ + 2 H2O2 + 2 O2-  (cytosol)
   Genes: CAT
   KEGG R02670; MetaNetX MNXR191236

16. 2-Amino-3-carboxymuconate semialdehyde carboxy-lyase, EC 4.1.1.45
   2-amino-3-carboxymuconate semialdehyde + H+ => 2-aminomuconate semialdehyde + CO2  (cytosol)
   Genes: ACMSD
   Evidence: PMID 12140278
   Rhea 16557; KEGG R04323; MetaNetX MNXR197736

17. 2-aminomuconate semialdehyde to picolinic acid conversion
   2-aminomuconate semialdehyde <=> H+ + H2O + picolinic acid  (cytosol)
   Evidence: PMID 9291104
   KEGG R11022; MetaNetX MNXR195554

18. 2-Aminomuconate semialdehyde:NAD+ 6-oxidoreductase, EC 1.2.1.32
   2-aminomuconate semialdehyde + H2O + NAD+ => 2-aminomuconate + 2 H+ + NADH  (cytosol)
   Rhea 14469; KEGG R03889

19. 2-aminomuconate reduction, EC 1.5.1.-
   2-aminomuconate + H2O + NADPH => 2-oxoadipate + NADP+ + NH3  (cytosol)
   KEGG R01938

20. glutaryl-CoA:electron-transfer flavoprotein 2,3-oxidoreductase (decarboxylating), EC 1.3.8.6
   FAD + glutaryl-CoA + H+ => CO2 + crotonyl-CoA + FADH2  (mitochondria)
   Genes: GCDH
   Evidence: PMID 3081514
   Rhea 30847; KEGG R02487; MetaNetX MNXR198804

21. 3-hydroxy-L-kynurenine:2-oxoglutarate aminotransferase, EC 2.6.1.7
   3-hydroxy-L-kynurenine + AKG => 4-(2-amino-3-hydroxyphenyl)-2,4-dioxobutanoate + glutamate  (cytosol)
   Genes: AADAT or KYAT3 or KYAT1
   Evidence: PMID 1017797
   Rhea 65888; KEGG R04171; MetaNetX MNXR108708, MNXR94895

22. 4-(2-amino-3-hydroxyphenyl)-2,4-dioxobutanoate to xanthurenate conversion
   4-(2-amino-3-hydroxyphenyl)-2,4-dioxobutanoate => H2O + xanthurenate  (cytosol)
   Evidence: PMID 18124509, 6027578
   Rhea 65893, 65892; KEGG R03954; MetaNetX MNXR105360, MNXR108552

23. 1-(1,2,3,4,5-pentahydroxypent... hydrolysis
   1-(1,2,3,4,5-pentahydroxypent-1-yl)-1,2,3,4-tetrahydro-beta-carboline-3-carboxylate + H2O <=> mannose + tryptophan  (cytosol)
   Evidence: PMID 10493906
   MetaNetX MNXR103684

24. L-tryptophan:oxygen 2,3-oxidoreductase (decyclizing), EC 1.13.11.11, 1.13.11.52
   O2 + tryptophan => L-formylkynurenine  (cytosol)
   Genes: IDO1 or TDO2 or IDO2
   Evidence: PMID 10564724, 446865, 7514170
   Rhea 24536; KEGG R00678; MetaNetX MNXR146593

25. arylformamidase (L-formylkynurenine), EC 3.5.1.49, 3.5.1.9
   H2O + L-formylkynurenine => formate + H+ + kynurenine  (cytosol)
   Genes: AFMID
   Rhea 13009; KEGG R01959; MetaNetX MNXR153575

26. Formylkynurenine hydrolase, EC 3.7.1.3
   H2O + L-formylkynurenine => alanine + formylanthranilate + H+  (cytosol)
   Genes: KYNU
   Evidence: PMID 11354681, 162555, 17334708, 1772066
   KEGG R03936; MetaNetX MNXR101060, MNXR108539

27. N-Formylanthranilate amidohydrolase, EC 3.5.1.9
   formylanthranilate + H2O => anthranilate + formate + H+  (cytosol)
   Genes: AFMID
   Evidence: PMID 4140137, 4190298
   KEGG R00988; MetaNetX MNXR105316

28. L-tryptophan decarboxy-lyase, EC 4.1.1.28
   H+ + tryptophan => CO2 + tryptamine  (cytosol)
   Genes: DDC
   Rhea 30339; KEGG R00685; MetaNetX MNXR145476

29. S-Adenosyl-L-methionine:amine N-methyltransferase, EC 2.1.1.49
   SAM + tryptamine => H+ + N-methyltryptamine + SAH  (cytosol)
   Genes: INMT
   KEGG R02174; MetaNetX MNXR195676

30. Pictet-Spengler condensation of tryptamine with formaldehyde
   formaldehyde + tryptamine => 1,2,3,4-tetrahydro-beta-carboline + H2O  (cytosol)
   Evidence: PMID 8891913
   MetaNetX MNXR138761

31. Tryptamine:oxygen oxidoreductase(deaminating), EC 1.4.3.4, 1.4.3.22
   H2O + O2 + tryptamine => H+ + H2O2 + indole-3-acetaldehyde + NH3  (cytosol)
   Genes: AOC1 or MAOB or MAOA
   Rhea 59416; KEGG R02173; MetaNetX MNXR104952

32. Indole-3-acetaldehyde:NAD+ oxidoreductase, EC 1.2.1.3
   H2O + indole-3-acetaldehyde + NAD+ => 2 H+ + indoleacetate + NADH  (cytosol)
   Genes: ALDH3A2 or ALDH2 or ALDH1B1 or ALDH9A1 or ALDH7A1
   Rhea 30867; KEGG R02678; MetaNetX MNXR95744

33. S-adenosyl-L-methionine:(indol-3-yl)acetate O-methyltransferase, EC 2.1.1.6
   indoleacetate + SAM => methyl-indole-3-acetate + SAH  (cytosol)
   Genes: COMT or LRRC51
   Evidence: PMID 8527006
   Rhea 36131; KEGG R10452; MetaNetX MNXR188780

34. beta-carboline hydrolysis
   beta-carboline + 2 H2O <=> tryptophan  (cytosol)
   MetaNetX MNXR205612

35. 5-hydroxy-L-tryptophan:oxygen 2,3-dioxygenase (indole-decyclizing), EC 1.13.11.52
   5-hydroxy-L-tryptophan + O2 => 5-hydroxy-N-formylkynurenine  (cytosol)
   Genes: IDO1 or IDO2
   KEGG R02702; MetaNetX MNXR95083

36. Aryl-formylamine amidohydrolase, EC 3.5.1.9
   5-hydroxy-N-formylkynurenine + H2O => 5-hydroxykynurenine + formate + H+  (cytosol)
   Genes: AFMID
   KEGG R04911; MetaNetX MNXR143543

37. 5-Hydroxykynurenamine decarboxy-lyase, EC 4.1.1.28
   5-hydroxykynurenine + H+ => 5-hydroxykynurenamine + CO2  (cytosol)
   Genes: DDC
   Rhea 31219; KEGG R04909; MetaNetX MNXR95085

38. 5-Hydroxykynurenamine:oxygen oxidoreductase(deaminating)(flavin-containing), EC 1.4.3.4
   5-hydroxykynurenamine + O2 => 4,6-dihydroxyquinoline + H+ + H2O2 + NH3  (cytosol)
   Genes: MAOB or MAOA
   KEGG R04908; MetaNetX MNXR95086

39. salsolinol hydrolysis
   H2O + salsolinol <=> acetaldehyde + dopamine  (cytosol)
   Evidence: PMID 8891913, 10556560, 8891913, 10556560, 8891913, 10556560
   MetaNetX MNXR103573

40. 3-methoxytyramine to N-methylsalsolinol conversion
   3-methoxytyramine + acetaldehyde <=> H2O + N-methylsalsolinol  (cytosol)
   Evidence: PMID 8891913, 10556560, 8891913, 8891913, 10556560, 10556560
   MetaNetX MNXR103579

41. salsolinol-1-carboxylate hydrolysis
   H2O + salsolinol-1-carboxylate <=> dopamine + pyruvate  (cytosol)
   Evidence: PMID 10556560, 10556560, 8891914, 8891914, 8891914, 10556560
   MetaNetX MNXR103574

42. dopamine,ascorbate:oxygen oxidoreductase (beta-hydroxylating), EC 1.14.17.1
   ascorbate + dopamine + O2 => dehydroascorbic acid + H2O + noradrenaline  (cytosol)
   Genes: DBH
   MetaNetX MNXR192347

43. Pictet-Spengler condensation of noradrenaline with formaldehyde
   formaldehyde + noradrenaline => 4,6,7-trihydroxy-1,2,3,4-tetrahydroisoquinoline + H2O  (cytosol)
   Evidence: PMID 8891913
   MetaNetX MNXR103619

44. S-Adenosyl-L-methionine:phenylethanolamine N-methyltransferase, EC 2.1.1.28
   noradrenaline + SAM => adrenaline + H+ + SAH  (cytosol)
   Genes: PNMT
   Rhea 25269; KEGG R02533; MetaNetX MNXR188519

45. Pictet-Spengler condensation of adrenaline with formaldehyde
   adrenaline + formaldehyde => H2O + N-methyl-4,6,7-trihydroxy-1,2,3,4-tetrahydroisoquinoline  (cytosol)
   Evidence: PMID 8891913
   MetaNetX MNXR103618

46. monoamine oxidase (adrenaline), EC 1.4.3.4
   adrenaline + H2O + O2 => 3,4-dihydroxymandelaldehyde + H2O2 + methylamine  (cytosol)
   Genes: MAOB or MAOA
   Rhea 51168; KEGG R02919; MetaNetX MNXR107825

47. 3,4-Dihydroxymandelaldehyde:NAD+ oxidoreductase, EC 1.2.1.5
   3,4-dihydroxymandelaldehyde + H2O + NAD+ => 3,4-dihydroxymandelate + 2 H+ + NADH  (cytosol)
   Genes: ALDH3B1 or ALDH3A1 or ALDH3B2 or ALDH1A3
   Evidence: PMID 10424772, 11958479, 3466164
   KEGG R04882; MetaNetX MNXR94840

48. S-Adenosyl-L-methionine:catechol O-methyltransferase, EC 2.1.1.6
   3,4-dihydroxymandelate + SAM <=> H+ + SAH + vanillylmandelate  (cytosol)
   Genes: COMT or LRRC51
   KEGG R04887; MetaNetX MNXR198531

49. 3,4-Dihydroxymandelaldehyde:NADP+ oxidoreductase, EC 1.2.1.5
   3,4-dihydroxymandelaldehyde + H2O + NADP+ => 3,4-dihydroxymandelate + 2 H+ + NADPH  (cytosol)
   Genes: ALDH3B1 or ALDH3A1 or ALDH3B2
   Evidence: PMID 11790142, 12604221
   KEGG R04883; MetaNetX MNXR94841

50. 3,4-dihydroxyphenylethyleneglycol:NAD+ oxidoreductase, EC 1.1.1.1
   3,4-dihydroxymandelaldehyde + H+ + NADH <=> 3,4-dihydroxyphenylethyleneglycol + NAD+  (cytosol)
   Genes: ADHFE1 or ADH6 or ADH1A or ADH7 or ADH5 or ADH4 or ADH1C
   Rhea 31150, 31147; KEGG R04880; MetaNetX MNXR94833

51. S-Adenosyl-L-methionine:catechol O-methyltransferase, EC 2.1.1.6
   3,4-dihydroxyphenylethyleneglycol + SAM => 3-methoxy-4-hydroxyphenylethyleneglycol + H+ + SAH  (cytosol)
   Genes: COMT or LRRC51
   KEGG R04881; MetaNetX MNXR109187

52. S-Adenosyl-L-methionine:catechol O-methyltransferase, EC 2.1.1.6
   adrenaline + SAM => H+ + L-metanephrine + SAH  (cytosol)
   Genes: COMT or LRRC51
   Rhea 72251; KEGG R02920; MetaNetX MNXR198515

53. L-Metanephrine:oxygen oxidoreductase (deaminating) (flavin-containing), EC 1.4.3.4
   H2O + L-metanephrine + O2 => 3-methoxy-4-hydroxyphenylglycolaldehyde + H2O2 + methylamine  (cytosol)
   Genes: MAOB or MAOA
   KEGG R04894; MetaNetX MNXR109199

54. 3-Methoxy-4-hydroxyphenylglycolaldehyde:NAD+ oxidoreductase, EC 1.2.1.5
   3-methoxy-4-hydroxyphenylglycolaldehyde + H2O + NAD+ => 2 H+ + NADH + vanillylmandelate  (cytosol)
   Genes: ALDH3B1 or ALDH3A1 or ALDH3B2
   Evidence: PMID 17379813, 18621017
   KEGG R04891; MetaNetX MNXR198853

55. 3-Methoxy-4-hydroxyphenylglycolaldehyde:NADP+ oxidoreductase, EC 1.2.1.5
   3-methoxy-4-hydroxyphenylglycolaldehyde + H2O + NADP+ => 2 H+ + NADPH + vanillylmandelate  (cytosol)
   Genes: ALDH3B1 or ALDH3A1 or ALDH3B2
   Evidence: PMID 17379813, 18621017
   KEGG R04892; MetaNetX MNXR198855

56. adrenaline to adrenochrome conversion
   adrenaline + O2 => adrenochrome + H+ + 2 H2O  (cytosol)
   MetaNetX MNXR104046

57. crystallin zeta (adrenochrome-O-semiquinone), EC 1.6.5.5
   adrenochrome-O-semiquinone + H+ + NADP+ <=> adrenochrome + NADPH  (cytosol)
   Genes: CRYZ
   Evidence: PMID 9164836
   MetaNetX MNXR103689

58. glutathione transferase (5-S-glutathionyl-adrenochrome hydroquinone), EC 2.5.1.18
   5-S-glutathionyl-adrenochrome hydroquinone <=> adrenochrome + GSH  (cytosol)
   Genes: MGST1 or GSTO2 or GSTP1 or MGST2 or GSTZ1 or GSTT2B or GSTM1 or GSTM5 or GSTM3 or MGST3 or GSTO1 or HPGDS or GSTM4 or GSTA4 or GSTA3 or GSTA5 or GSTK1 or GSTM2 or GSTA1 or GSTA2
   Evidence: PMID 9164836, 9038184
   MetaNetX MNXR103691

59. glutathione transferase (5-S-glutathionyl-dopamine), EC 2.5.1.18
   5-S-glutathionyl-dopamine <=> dopamine-O-quinone + GSH  (cytosol)
   Genes: MGST1 or GSTO2 or GSTP1 or MGST2 or GSTZ1 or GSTT2B or GSTM1 or GSTM5 or GSTM3 or MGST3 or GSTO1 or HPGDS or GSTM4 or GSTA4 or GSTA3 or GSTA5 or GSTK1 or GSTM2 or GSTA1 or GSTA2
   Evidence: PMID 9164836, 10903891
   MetaNetX MNXR103648

60. peroxidase (dopamine-O-quinone), EC 1.11.1.7, 1.11.1.8, 1.11.2.2
   dopamine-O-quinone + H2O2 => H+ + 2 H2O + 2,3-Dihydro-1H-Indole-5,6-Dione  (cytosol)
   Genes: MPO or TPO or EPX or LPO
   MetaNetX MNXR205616

61. crystallin zeta (aminochrome-O-semiquinone), EC 1.6.5.5
   aminochrome-O-semiquinone + NADP+ <=> 2,3-Dihydro-1H-Indole-5,6-Dione + NADPH  (cytosol)
   Genes: CRYZ
   MetaNetX MNXR103530

62. glutathione transferase (5-S-glutathionyl-noradrenochrome hydroquinone), EC 2.5.1.18
   5-S-glutathionyl-noradrenochrome hydroquinone <=> GSH + noradrenochrome  (cytosol)
   Genes: MGST1 or GSTO2 or GSTP1 or MGST2 or GSTZ1 or GSTT2B or GSTM1 or GSTM5 or GSTM3 or MGST3 or GSTO1 or HPGDS or GSTM4 or GSTA4 or GSTA3 or GSTA5 or GSTK1 or GSTM2 or GSTA1 or GSTA2
   Evidence: PMID 9038184, 9164836
   MetaNetX MNXR103692

63. glutathione transferase (5-S-glutathionyl-L-dopa), EC 2.5.1.18
   5-S-glutathionyl-L-dopa <=> GSH + L-dopaquinone  (cytosol)
   Genes: MGST1 or GSTO2 or GSTP1 or MGST2 or GSTZ1 or GSTT2B or GSTM1 or GSTM5 or GSTM3 or MGST3 or GSTO1 or HPGDS or GSTM4 or GSTA4 or GSTA3 or GSTA5 or GSTK1 or GSTM2 or GSTA1 or GSTA2
   Evidence: PMID 10903891, 10903891, 10903891, 10903891
   MetaNetX MNXR103572

64. glutathione transferase (5-S-glutathionyl-dopachrome hydroquinone), EC 2.5.1.18
   5-S-glutathionyl-dopachrome hydroquinone <=> GSH + L-dopachrome  (cytosol)
   Genes: MGST1 or GSTO2 or GSTP1 or MGST2 or GSTZ1 or GSTT2B or GSTM1 or GSTM5 or GSTM3 or MGST3 or GSTO1 or HPGDS or GSTM4 or GSTA4 or GSTA3 or GSTA5 or GSTK1 or GSTM2 or GSTA1 or GSTA2
   Evidence: PMID 10903891
   MetaNetX MNXR103693

65. 2-carboxy-2,3-dihydro-5,6-dihydroxyindole to L-dopa conversion
   2-carboxy-2,3-dihydro-5,6-dihydroxyindole + L-dopaquinone <=> L-dopa + L-dopachrome  (cytosol)
   Evidence: PMID 11744399
   KEGG R03672; MetaNetX MNXR108328

66. catechol O-methyltransferase (L-dopa), EC 2.1.1.6
   L-dopa + SAM => 3-O-methyldopa + H+ + SAH  (cytosol)
   Genes: COMT or LRRC51
   Evidence: PMID 12075857
   Rhea 72259; MetaNetX MNXR188776

67. 3,4-Dihydroxy-L-phenylalanine carboxy-lyase, EC 4.1.1.28
   H+ + L-dopa => CO2 + dopamine  (cytosol)
   Genes: DDC
   Rhea 12273, 12272; KEGG R02080; MetaNetX MNXR94896

68. monoamine oxidase (dopamine), EC 1.4.3.4, 1.4.3.21, 1.4.3.22
   dopamine + H2O + O2 => 3,4-dihydroxyphenylacetaldehyde + H+ + H2O2 + NH3  (cytosol)
   Genes: AOC1 or MAOB or AOC3 or AOC2 or MAOA
   Rhea 27946; KEGG R04300; MetaNetX MNXR94989

69. 3,4-Dihydroxyphenylacetaldehyde hydro-lyase (adding dopamine), EC 3.5.99.14
   3,4-dihydroxyphenylacetaldehyde + dopamine <=> H2O + norlaudanosoline  (cytosol)
   Evidence: PMID 8891913, 10556560, 8891913, 8891913, 10556560, 10556560
   KEGG R04084; MetaNetX MNXR103580, MNXR108645

70. 3,4-dihydroxyphenylacetaldehyde:NAD+ oxidoreductase, EC 1.2.1.5
   3,4-dihydroxyphenylacetaldehyde + H2O + NAD+ => 3,4-dihydroxyphenylacetate + 2 H+ + NADH  (cytosol)
   Genes: ALDH3B1 or ALDH3A1 or ALDH3B2
   Rhea 69080; KEGG R03300; MetaNetX MNXR94831

71. S-Adenosyl-L-methionine:catechol O-methyltransferase, EC 2.1.1.6
   3,4-dihydroxyphenylacetate + SAM => H+ + homovanillate + SAH  (cytosol)
   Genes: COMT or LRRC51
   KEGG R03304; MetaNetX MNXR190430

72. 3,4-Dihydroxyphenylacetaldehyde:NADP+ oxidoreductase, EC 1.2.1.5
   3,4-dihydroxyphenylacetaldehyde + H2O + NADP+ => 3,4-dihydroxyphenylacetate + 2 H+ + NADPH  (cytosol)
   Genes: ALDH3B1 or ALDH3A1 or ALDH3B2
   KEGG R03302; MetaNetX MNXR94839

73. S-Adenosyl-L-methionine:catechol O-methyltransferase, EC 2.1.1.6
   dopamine + SAM => 3-methoxytyramine + H+ + SAH  (cytosol)
   Genes: COMT or LRRC51
   Rhea 72255; KEGG R04301; MetaNetX MNXR190940

74. 3-Methoxytyramine:oxygen oxidoreductase (deaminating) (copper-containing), EC 1.4.3.4
   3-methoxytyramine + H2O + O2 => 3-methoxy-4-hydroxyphenylacetaldehyde + H+ + H2O2 + NH3  (cytosol)
   Genes: MAOB or MAOA
   KEGG R04890; MetaNetX MNXR94931

75. 3-Methoxy-4-hydroxyphenylacetaldehyde:NAD+ oxidoreductase, EC 1.2.1.5
   3-methoxy-4-hydroxyphenylacetaldehyde + H2O + NAD+ => 2 H+ + homovanillate + NADH  (cytosol)
   Genes: ALDH3B1 or ALDH3A1 or ALDH3B2 or ALDH1A3
   Evidence: PMID 17379813, 18621017
   KEGG R04888; MetaNetX MNXR94912

76. 3-Methoxy-4-hydroxyphenylacetaldehyde:NADP+ oxidoreductase, EC 1.2.1.5
   3-methoxy-4-hydroxyphenylacetaldehyde + H2O + NADP+ => 2 H+ + homovanillate + NADPH  (cytosol)
   Genes: ALDH3B1 or ALDH3A1 or ALDH3B2
   Evidence: PMID 1898068
   KEGG R04889; MetaNetX MNXR105380

77. Pictet-Spengler condensation of dopamine with formaldehyde
   dopamine + formaldehyde => 6,7-dihydroxy-1,2,3,4-tetrahydroisoquinoline + H2O  (cytosol)
   Evidence: PMID 8891913
   Rhea 74859; MetaNetX MNXR103617

78. peroxidase (dopamine), EC 1.11.1.7
   dopamine + H2O2 => dopamine-O-quinone + 2 H2O  (cytosol)
   Genes: EPX or LPO
   Evidence: PMID 9164836
   MetaNetX MNXR103787

79. 5-(S-L-cysteinyl)-dopaquinone to 5-S-cysteinyldopa conversion
   5-(S-L-cysteinyl)-dopaquinone + L-dopa <=> 5-S-cysteinyldopa + L-dopaquinone  (cytosol)
   Evidence: PMID 10903891, 10903891, 10903891

80. 1,4-benzothiazine-O-quinonimine to 3,4-dihydro-1,4-benzothiazine-3... conversion
   1,4-benzothiazine-O-quinonimine + 5-S-cysteinyldopa <=> 3,4-dihydro-1,4-benzothiazine-3-carboxylate + 5-(S-L-cysteinyl)-dopaquinone  (cytosol)
   Evidence: PMID 10490271, 10806337

81. 3,4-dihydro-1,4-benzothiazine-3-carboxylate decarboxylation
   3,4-dihydro-1,4-benzothiazine-3-carboxylate => benzothiazine + CO2 + H+  (cytosol)
   Evidence: PMID 10806337, 10490271
   MetaNetX MNXR206536

82. 3,5-dihydroxy-3,4-dihydro-1,4-benzothiazine to benzothiazine conversion
   3,5-dihydroxy-3,4-dihydro-1,4-benzothiazine <=> benzothiazine + H2O  (cytosol)
   Evidence: PMID 10806337, 10490271

83. 1,4-benzothiazine-O-quinonimine hydrolysis
   1,4-benzothiazine-O-quinonimine + H+ + H2O <=> 5-(S-L-cysteinyl)-dopaquinone  (cytosol)
   Evidence: PMID 10490271, 10806337
   MetaNetX MNXR206534

84. 2-carboxy-2,3-dihydro-5,6-dihydroxyindole to L-dopaquinone conversion
   2-carboxy-2,3-dihydro-5,6-dihydroxyindole + H+ <=> L-dopaquinone  (cytosol)
   Evidence: PMID 11744399
   KEGG R02962; MetaNetX MNXR97753

85. cysteine and L-dopaquinone to 5-S-cysteinyldopa conversion
   cysteine + L-dopaquinone => 5-S-cysteinyldopa  (cytosol)
   Evidence: PMID 8931873, 8819121, 8819121, 8931873, 8819121, 8931873
   KEGG R08848; MetaNetX MNXR112341

86. crystallin zeta (L-dopachrome), EC 1.6.5.5
   L-dopachrome + NADPH <=> dopachrome-O-semiquinone + H+ + NADP+  (cytosol)
   Genes: CRYZ
   Evidence: PMID 12582999, 10903891, 10903891, 12582999, 10903891, 12582999, 10903891, 12582999
   MetaNetX MNXR103531

87. L-Dopachrome delta7-delta2-isomerase, EC 5.3.3.12
   L-dopachrome => 5,6-dihydroxyindole-2-carboxylate  (cytosol)
   Genes: DCT
   Rhea 13042, 13041; KEGG R03673; MetaNetX MNXR148289

88. tyrosinase (5,6-dihydroxyindole-2-carboxylate), EC 1.1.3.-, 1.14.18.1
   5,6-dihydroxyindole-2-carboxylate + O2 => 5,6-indolequinone-2-carboxylate + H2O2  (cytosol)
   Genes: TYR or TYRP1
   Evidence: PMID 11171088, 11171088
   MetaNetX MNXR103829

89. crystallin zeta (noradrenochrome-O-semiquinone), EC 1.6.5.5
   H+ + NADP+ + noradrenochrome-O-semiquinone <=> NADPH + noradrenochrome  (cytosol)
   Genes: CRYZ
   Evidence: PMID 9164836
   MetaNetX MNXR103690

90. S-Adenosyl-L-methionine:catechol O-methyltransferase, EC 2.1.1.6
   noradrenaline + SAM => H+ + normetanephrine + SAH  (cytosol)
   Genes: COMT or LRRC51
   Rhea 72247; KEGG R02534; MetaNetX MNXR146371

91. L-Normetanephrine:oxygen oxidoreductase (deaminating) (copper-containing), EC 1.4.3.4
   H2O + normetanephrine + O2 => 3-methoxy-4-hydroxyphenylglycolaldehyde + H+ + H2O2 + NH3  (cytosol)
   Genes: MAOB or MAOA
   KEGG R04893; MetaNetX MNXR101405

92. monoamine oxidase (noradrenaline), EC 1.4.3.4
   H2O + noradrenaline + O2 => 3,4-dihydroxymandelaldehyde + H+ + H2O2 + NH3  (cytosol)
   Genes: MAOB or MAOA
   Rhea 69076; KEGG R02532; MetaNetX MNXR94988

93. noradrenaline to noradrenochrome conversion
   noradrenaline => 5 H+ + noradrenochrome  (cytosol)
   MetaNetX MNXR104047

94. catechol O-methyltransferase (salsolinol), EC 2.1.1.6
   salsolinol + SAM => H+ + SAH + salsoline  (cytosol)
   Genes: COMT or LRRC51
   Evidence: PMID 8891913, 10556560, 8891913, 10556560, 10556560, 8891913, 8891913, 10556560
   MetaNetX MNXR103577

95. catechol O-methyltransferase (salsolinol), EC 2.1.1.6
   salsolinol + SAM => H+ + N-methylsalsolinol + SAH  (cytosol)
   Genes: COMT or LRRC51
   Evidence: PMID 10556560, 8891913, 10556560, 8891913, 10556560, 8891913, 10556560, 8891913
   MetaNetX MNXR103578

96. catechol O-methyltransferase (salsolinol-1-carboxylate), EC 2.1.1.6
   salsolinol-1-carboxylate + SAM => H+ + SAH + salsoline-1-carboxylate  (cytosol)
   Genes: COMT or LRRC51
   Evidence: PMID 8891913, 10556560, 10556560, 8891913, 10556560, 10556560, 8891913, 8891913
   MetaNetX MNXR103575

97. dopa decarboxylase (salsolinol-1-carboxylate), EC 4.1.1.28
   salsolinol-1-carboxylate => 1,2-dehydrosalsolinol + CO2 + 2 H+  (cytosol)
   Genes: DDC
   Evidence: PMID 10556560, 8891913, 10556560, 8891913, 10556560, 8891913, 10556560, 8891913
   MetaNetX MNXR103576

98. 4-hydroxy-3-nitrophenylacetate to 4-hydroxyphenylacetate conversion
   4-hydroxy-3-nitrophenylacetate + 2 H+ <=> 4-hydroxyphenylacetate + nitrite  (cytosol)
   Evidence: PMID 9586954
   MetaNetX MNXR103598

99. glucuronosyltransferase (3,5,3-triiodo-L-thyronine-beta-D-glucuronoside), EC 2.4.1.17
   3,5,3-triiodo-L-thyronine-beta-D-glucuronoside + H+ + UDP <=> triiodothyronine + UDP-glucuronate  (cytosol)
   Genes: UGT2B10 or UGT2A3 or UGT2B28 or UGT3A1 or UGT2B4 or UGT1A6 or UGT3A2 or UGT2B7 or UGT2A1 or UGT2B15 or UGT2B17 or UGT2B11 or UGT1A5 or UGT1A9 or UGT1A1 or UGT1A8 or UGT1A10 or UGT1A3 or UGT1A7 or UGT1A4
   Evidence: PMID 7263841, 8405382
   MetaNetX MNXR103484

100. thyroxine 5'-deiodinase (3,3-diiodo-L-thyronine), EC 1.21.99.4, 1.21.99.3
   3,3-diiodo-L-thyronine + iodide + NADP+ <=> NADPH + triiodothyronine  (cytosol)
   Genes: DIO3 or DIO2 or DIO1
   MetaNetX MNXR158833

101. thyroxine 5'-deiodinase (3,5-diiodo-L-thyronine), EC 1.21.99.4
   3,5-diiodo-L-thyronine + iodide + NADP+ <=> NADPH + triiodothyronine  (cytosol)
   Genes: DIO2 or DIO1
   MetaNetX MNXR205617

102. 3,3',5-triiodo-L-thyronine,iodide:acceptor oxidoreductase (iodinating), EC 1.21.99.4
   iodide + NADP+ + triiodothyronine <=> NADPH + thyroxine  (cytosol)
   Genes: DIO2 or DIO1
   Rhea 19745; KEGG R03734; MetaNetX MNXR158839

103. glucuronosyltransferase (3,5,3,5-tetraiodo-L-thyronine-beta-D-glucuronoside), EC 2.4.1.17
   3,5,3,5-tetraiodo-L-thyronine-beta-D-glucuronoside + H+ + UDP <=> thyroxine + UDP-glucuronate  (cytosol)
   Genes: UGT2B10 or UGT2A3 or UGT2B28 or UGT3A1 or UGT2B4 or UGT1A6 or UGT3A2 or UGT2B7 or UGT2A1 or UGT2B15 or UGT2B17 or UGT2B11 or UGT1A5 or UGT1A9 or UGT1A1 or UGT1A8 or UGT1A10 or UGT1A3 or UGT1A7 or UGT1A4
   Evidence: PMID 7263841, 8405382
   MetaNetX MNXR103482

104. glucuronosyltransferase (3,3-diiodo-L-thyronine), EC 2.4.1.17
   3,3-diiodo-L-thyronine + UDP-glucuronate => 3,3-diiodo-L-thyronine-beta-D-glucuronoside + H+ + UDP  (cytosol)
   Genes: UGT2B10 or UGT2A3 or UGT2B28 or UGT3A1 or UGT2B4 or UGT1A6 or UGT3A2 or UGT2B7 or UGT2A1 or UGT2B15 or UGT2B17 or UGT2B11 or UGT1A5 or UGT1A9 or UGT1A1 or UGT1A8 or UGT1A10 or UGT1A3 or UGT1A7 or UGT1A4
   Evidence: PMID 7263841
   MetaNetX MNXR103485

105. glucuronosyltransferase (3,3,5-triiodo-L-thyronine-beta-D-glucuronoside), EC 2.4.1.17
   3,3,5-triiodo-L-thyronine-beta-D-glucuronoside + H+ + UDP <=> reverse triiodthyronine + UDP-glucuronate  (cytosol)
   Genes: UGT2B10 or UGT2A3 or UGT2B28 or UGT3A1 or UGT2B4 or UGT1A6 or UGT3A2 or UGT2B7 or UGT2A1 or UGT2B15 or UGT2B17 or UGT2B11 or UGT1A5 or UGT1A9 or UGT1A1 or UGT1A8 or UGT1A10 or UGT1A3 or UGT1A7 or UGT1A4
   Evidence: PMID 1339448, 7263841, 8405382

106. thyroxine 5'-deiodinase (3,3-diiodo-L-thyronine), EC 1.21.99.4
   3,3-diiodo-L-thyronine + iodide + NADP+ <=> NADPH + reverse triiodthyronine  (cytosol)
   Genes: DIO2 or DIO1

107. sulfotransferase (PAPS), EC 2.8.2.-
   PAPS + reverse triiodthyronine => 3,5,3-triiodothyronine-4-sulfate + H+ + PAP  (cytosol)
   Genes: SULT1B1 or SULT1C2
   Evidence: PMID 10199779, 9463486, 8767510, 11397879, 12039030

108. steroid sulfatase (3,5,3-triiodothyronine-4-sulfate), EC 3.1.6.2
   3,5,3-triiodothyronine-4-sulfate + H2O => H+ + reverse triiodthyronine + sulfate  (cytosol)
   Genes: STS
   Evidence: PMID 3988241, 8767510, 2765556, 7263841, 11861502

109. glucuronosyltransferase (3,5-diiodo-L-thyronine-beta-D-glucuronoside), EC 2.4.1.17
   3,5-diiodo-L-thyronine-beta-D-glucuronoside + H+ + UDP <=> 3,5-diiodo-L-thyronine + UDP-glucuronate  (cytosol)
   Genes: UGT2B10 or UGT2A3 or UGT2B28 or UGT3A1 or UGT2B4 or UGT1A6 or UGT3A2 or UGT2B7 or UGT2A1 or UGT2B15 or UGT2B17 or UGT2B11 or UGT1A5 or UGT1A9 or UGT1A1 or UGT1A8 or UGT1A10 or UGT1A3 or UGT1A7 or UGT1A4
   Evidence: PMID 3988241, 7263841, 8333863
   MetaNetX MNXR103481

110. sulfotransferase (3,5-diiodo-L-thyronine), EC 2.8.2.-
   3,5-diiodo-L-thyronine + PAPS => 3,5-diiodo-L-thyronine-4-O-sulfate + H+ + PAP  (cytosol)
   Genes: SULT1B1 or SULT1C2
   Evidence: PMID 10199779, 9463486, 8767510, 11397879, 12039030
   MetaNetX MNXR158837

111. steroid sulfatase (3,5-diiodo-L-thyronine-4-O-sulfate), EC 3.1.6.2
   3,5-diiodo-L-thyronine-4-O-sulfate + H2O => 3,5-diiodo-L-thyronine + H+ + sulfate  (cytosol)
   Genes: STS
   Evidence: PMID 3988241, 8767510, 2765556, 7263841, 11861502
   MetaNetX MNXR162450

112. thyroxine 5'-deiodinase (3,5-diiodo-L-thyronine), EC 1.21.99.4
   3,5-diiodo-L-thyronine + NADPH <=> 3-monoiodo-L-thyronine + iodide + NADP+  (cytosol)
   Genes: DIO2 or DIO1
   MetaNetX MNXR205618

113. sulfotransferase (3-monoiodo-L-thyronine), EC 2.8.2.-
   3-monoiodo-L-thyronine + PAPS => 3-monoiodo-L-thyronine-4-O-sulfate + H+ + PAP  (cytosol)
   Genes: SULT1B1 or SULT1C2
   Evidence: PMID 10199779, 9463486, 8767510, 11397879, 12039030
   MetaNetX MNXR158838

114. steroid sulfatase (3-monoiodo-L-thyronine-4-O-sulfate), EC 3.1.6.2
   3-monoiodo-L-thyronine-4-O-sulfate + H2O => 3-monoiodo-L-thyronine + H+ + sulfate  (cytosol)
   Genes: STS
   Evidence: PMID 3988241, 8767510, 2765556, 7263841, 11861502
   MetaNetX MNXR103480

115. N,N-dimethylindoliumolate to N,N-dimethyldopaminequinone conversion
   2 H+ + N,N-dimethylindoliumolate <=> N,N-dimethyldopaminequinone  (cytosol)
   Evidence: PMID 10620346
   MetaNetX MNXR103857

116. glucuronosyltransferase (3,3-diiodo-L-thyronine), EC 2.4.1.17
   3,3-diiodo-L-thyronine + UDP-glucuronate => 3,3-diiodo-L-thyronine-beta-D-glucuronoside + H+ + UDP  (endoplasmic reticulum)
   Genes: UGT2B10 or UGT2A3 or UGT2B28 or UGT3A1 or UGT2B4 or UGT1A6 or UGT3A2 or UGT2B7 or UGT2A1 or UGT2B15 or UGT2B17 or UGT2B11 or UGT1A5 or UGT1A9 or UGT1A1 or UGT1A8 or UGT1A10 or UGT1A3 or UGT1A7 or UGT1A4
   Evidence: PMID 7263841
   MetaNetX MNXR103485

117. glucuronosyltransferase (3,5-diiodo-L-thyronine), EC 2.4.1.17
   3,5-diiodo-L-thyronine + UDP-glucuronate => 3,5-diiodo-L-thyronine-beta-D-glucuronoside + H+ + UDP  (endoplasmic reticulum)
   Genes: UGT2B10 or UGT2A3 or UGT2B28 or UGT3A1 or UGT2B4 or UGT1A6 or UGT3A2 or UGT2B7 or UGT2A1 or UGT2B15 or UGT2B17 or UGT2B11 or UGT1A5 or UGT1A9 or UGT1A1 or UGT1A8 or UGT1A10 or UGT1A3 or UGT1A7 or UGT1A4
   Evidence: PMID 3988241, 7263841, 8333863
   MetaNetX MNXR103481

118. thyroxine 5'-deiodinase (3,5-diiodo-L-thyronine), EC 1.21.99.4
   3,5-diiodo-L-thyronine + NADPH <=> 3-monoiodo-L-thyronine + iodide + NADP+  (endoplasmic reticulum)
   Genes: DIO2 or DIO1
   MetaNetX MNXR205618

119. thyroxine 5'-deiodinase (3,3-diiodo-L-thyronine), EC 1.21.99.4, 1.21.99.3
   3,3-diiodo-L-thyronine + iodide + NADP+ <=> NADPH + triiodothyronine  (endoplasmic reticulum)
   Genes: DIO3 or DIO2 or DIO1
   MetaNetX MNXR158833

120. glucuronosyltransferase (triiodothyronine), EC 2.4.1.17
   triiodothyronine + UDP-glucuronate => 3,5,3-triiodo-L-thyronine-beta-D-glucuronoside + H+ + UDP  (endoplasmic reticulum)
   Genes: UGT2B10 or UGT2A3 or UGT2B28 or UGT3A1 or UGT2B4 or UGT1A6 or UGT3A2 or UGT2B7 or UGT2A1 or UGT2B15 or UGT2B17 or UGT2B11 or UGT1A5 or UGT1A9 or UGT1A1 or UGT1A8 or UGT1A10 or UGT1A3 or UGT1A7 or UGT1A4
   Evidence: PMID 7263841, 8405382
   MetaNetX MNXR103484

121. thyroxine 5'-deiodinase (3,5-diiodo-L-thyronine), EC 1.21.99.4
   3,5-diiodo-L-thyronine + iodide + NADP+ <=> NADPH + triiodothyronine  (endoplasmic reticulum)
   Genes: DIO2 or DIO1
   MetaNetX MNXR205617

122. 3,3',5-triiodo-L-thyronine,iodide:acceptor oxidoreductase (iodinating), EC 1.21.99.4
   iodide + NADP+ + triiodothyronine <=> NADPH + thyroxine  (endoplasmic reticulum)
   Genes: DIO2 or DIO1
   Rhea 19745; KEGG R03734; MetaNetX MNXR158839

123. glucuronosyltransferase (thyroxine), EC 2.4.1.17
   thyroxine + UDP-glucuronate => 3,5,3,5-tetraiodo-L-thyronine-beta-D-glucuronoside + H+ + UDP  (endoplasmic reticulum)
   Genes: UGT2B10 or UGT2A3 or UGT2B28 or UGT3A1 or UGT2B4 or UGT1A6 or UGT3A2 or UGT2B7 or UGT2A1 or UGT2B15 or UGT2B17 or UGT2B11 or UGT1A5 or UGT1A9 or UGT1A1 or UGT1A8 or UGT1A10 or UGT1A3 or UGT1A7 or UGT1A4
   Evidence: PMID 7263841, 8405382
   MetaNetX MNXR103482

124. thyroxine 5'-deiodinase (3,3-diiodo-L-thyronine), EC 1.21.99.4
   3,3-diiodo-L-thyronine + iodide + NADP+ <=> NADPH + reverse triiodthyronine  (endoplasmic reticulum)
   Genes: DIO2 or DIO1

125. glucuronosyltransferase (reverse triiodthyronine), EC 2.4.1.17
   reverse triiodthyronine + UDP-glucuronate => 3,3,5-triiodo-L-thyronine-beta-D-glucuronoside + H+ + UDP  (endoplasmic reticulum)
   Genes: UGT2B10 or UGT2A3 or UGT2B28 or UGT3A1 or UGT2B4 or UGT1A6 or UGT3A2 or UGT2B7 or UGT2A1 or UGT2B15 or UGT2B17 or UGT2B11 or UGT1A5 or UGT1A9 or UGT1A1 or UGT1A8 or UGT1A10 or UGT1A3 or UGT1A7 or UGT1A4
   Evidence: PMID 1339448, 7263841, 8405382
   MetaNetX MNXR103483

126. L-phenylalanine:oxygen 2-oxidoreductase (decarboxylating), EC 1.11.1.7
   O2 + phenylalanine => 2-phenylacetamide + CO2 + H2O  (cytosol)
   Genes: EPX
   Rhea 10712; KEGG R00690; MetaNetX MNXR147040

127. 2-phenylacetamide amidohydrolase, EC 3.5.1.4
   2-phenylacetamide + H2O => H+ + NH3 + phenylacetate  (cytosol)
   Genes: FAAH2
   Rhea 64820; KEGG R02540; MetaNetX MNXR152978

128. Phenylacetate:CoA ligase
   ATP + CoA + phenylacetate => AMP + phenylacetyl-CoA + PPi  (cytosol)
   Rhea 20956; KEGG R02539; MetaNetX MNXR189770

129. Phenylacetyl-CoA:L-glutamine alpha-N-phenylacetyltransferase
   glutamine + phenylacetyl-CoA => CoA + phenylacetylglutamine  (cytosol)
   Rhea 21844; KEGG R02576; MetaNetX MNXR188657

130. phenylacetyl-CoA:glycine N-phenylacetyltransferase, EC 2.3.1.13
   glycine + phenylacetyl-CoA => CoA + H+ + phenylacetylglycine  (cytosol)
   Genes: GLYAT
   Rhea 27851, 27850; KEGG R05841; MetaNetX MNXR188659

131. L-phenylalanine,tetrahydrobiopterin:oxygen oxidoreductase(4-hydroxylating), EC 1.14.16.1
   O2 + phenylalanine + tetrahydrobiopterin => 4alpha-hydroxytetrahydrobiopterin + tyrosine  (cytosol)
   Genes: PAH
   Rhea 20273; KEGG R07211; MetaNetX MNXR190072

132. L-Tyrosine,tetrahydrobiopterin:oxygen oxidoreductase (3-hydroxylating), EC 1.14.16.2
   O2 + tetrahydrobiopterin + tyrosine => dihydrobiopterin + H2O + L-dopa  (cytosol)
   Genes: TH
   KEGG R01815; MetaNetX MNXR189556

133. L-Tyrosine:oxygen oxidoreductase, EC 1.14.18.1
   2 H+ + O2 + tyrosine => H2O + L-dopa  (cytosol)
   Genes: TYR
   Rhea 34283; KEGG R00731; MetaNetX MNXR106657

134. L-tyrosine:2-oxoglutarate aminotransferase, EC 2.6.1.1, 2.6.1.5, 2.6.1.57
   AKG + tyrosine => 4-hydroxyphenylpyruvate + glutamate  (cytosol)
   Genes: GOT1 or GOT2 or TAT
   Evidence: PMID 15865, 3207426, 4396841, 7719646, 7999802
   Rhea 15093; KEGG R00734; MetaNetX MNXR105000

135. 3-(4-Hydroxyphenyl)pyruvate keto-enol-isomerase, EC 5.3.2.1
   4-hydroxyphenylpyruvate => 2-hydroxy-3-(4-hydroxyphenyl)propenoate  (cytosol)
   Genes: MIF
   KEGG R03342; MetaNetX MNXR137942

136. 4-Hydroxyphenylpyruvate:oxygen oxidoreductase (hydroxylating,decarboxylating), EC 1.13.11.27
   4-hydroxyphenylpyruvate + O2 => CO2 + homogentisate  (cytosol)
   Genes: HPD
   Evidence: PMID 2014797, 3037254, 4627454
   Rhea 16190, 16189; KEGG R02521; MetaNetX MNXR94843

137. Homogentisate:oxygen 1,2-oxidoreductase (decyclizing), EC 1.13.11.5
   homogentisate + O2 => 4-maleylacetoacetate + H+  (cytosol)
   Genes: HGD
   Evidence: PMID 7705358, 9244427
   Rhea 15450, 15449; KEGG R02519; MetaNetX MNXR100628

138. 4-Maleylacetoacetate cis-trans-isomerase, EC 5.2.1.2
   4-maleylacetoacetate => fumarylacetoacetate  (cytosol)
   Genes: GSTZ1
   Rhea 14817; KEGG R03181; MetaNetX MNXR101325

139. 4-fumarylacetoacetate fumarylhydrolase, EC 3.7.1.2
   fumarylacetoacetate + H2O => acetoacetate + fumarate + H+  (cytosol)
   Genes: FAH
   Evidence: PMID 8364576
   Rhea 10245, 10244; KEGG R01364; MetaNetX MNXR99706

140. aromatic 2-oxoacid reductase (4-hydroxyphenylpyruvate), EC 1.1.1.110, 1.1.1.237
   4-hydroxyphenylpyruvate + H+ + NADH => 4-hydroxyphenyllactate + NAD+  (cytosol)
   MetaNetX MNXR94842

141. 3-(4-hydroxyphenyl)lactate hydro-lyase (4-coumarate-forming)
   4-hydroxyphenyllactate => 4-coumarate + H2O  (cytosol)
   KEGG R08766; MetaNetX MNXR104661

142. 4-Coumarate:CoA ligase (AMP-forming), EC 6.2.1.12
   4-coumarate + ATP + CoA => 4-coumaroyl-CoA + AMP + PPi  (cytosol)
   Rhea 19641; KEGG R01616; MetaNetX MNXR198592

143. 4-coumaroyl-CoA oxidation
   4-coumaroyl-CoA + CoA + H2O + NAD+ => 4-hydroxybenzoyl-CoA + acetyl-CoA + H+ + NADH  (cytosol)
   KEGG R08767; MetaNetX MNXR205615

144. 4-Hydroxybenzoyl-CoA hydrolase, EC 3.1.2.23
   4-hydroxybenzoyl-CoA + H2O => 4-hydroxybenzoate + CoA + H+  (cytosol)
   Rhea 11949, 11948; KEGG R01301; MetaNetX MNXR190096

145. L-Tyrosine:oxygen oxidoreductase (deaminating), EC 1.4.3.2
   H2O + O2 + tyrosine => 4-hydroxyphenylpyruvate + H+ + H2O2 + NH3  (cytosol)
   Genes: IL4I1
   Evidence: PMID 15865, 3207426, 4396841, 7719646, 7999802
   Rhea 61248; KEGG R00729; MetaNetX MNXR104995

146. L-tyrosine carboxy-lyase (tyramine-forming), EC 4.1.1.28
   H+ + tyrosine => CO2 + tyramine  (cytosol)
   Genes: DDC
   Rhea 14345; KEGG R00736; MetaNetX MNXR104990

147. S-Adenosyl-L-methionine:tyramine N-methyltransferase, EC 2.1.1.49, 2.1.1.6
   SAM + tyramine => H+ + N-methyltyramine + SAH  (cytosol)
   Genes: COMT or LRRC51 or INMT
   Evidence: PMID 9813302, 10552930
   Rhea 14865; KEGG R02384; MetaNetX MNXR188778

148. N-methyltyramine to hordenine conversion, EC 2.1.1.-
   N-methyltyramine + SAM => H+ + hordenine + SAH  (cytosol)
   Rhea 80991; KEGG R03943; MetaNetX MNXR189163

149. tyrosinase (hordenine), EC 1.14.18.1
   hordenine + O2 => H2O + N,N-dimethyldopaminequinone  (cytosol)
   Genes: TYR
   Evidence: PMID 10620346
   MetaNetX MNXR103839

150. tyramine:oxygen oxidoreductase(deaminating)(flavin-containing), EC 1.4.3.4, 1.4.3.21
   H2O + O2 + tyramine => 4-hydroxyphenylacetaldehyde + H+ + H2O2 + NH3  (cytosol)
   Genes: AOC1 or MAOB or AOC3 or AOC2 or MAOA
   Rhea 30591; KEGG R02382; MetaNetX MNXR104996

151. 4-hydroxyphenylacetaldehyde:NAD+ oxidoreductase, EC 1.2.1.5
   4-hydroxyphenylacetaldehyde + H2O + NAD+ => 4-hydroxyphenylacetate + 2 H+ + NADH  (cytosol)
   Genes: ALDH3B1 or ALDH3A1 or ALDH3B2 or ALDH1A3
   Rhea 17273; KEGG R02695; MetaNetX MNXR154007

152. 4-Hydroxyphenylacetaldehyde:NADP+ oxidoreductase, EC 1.2.1.5
   4-hydroxyphenylacetaldehyde + H2O + NADP+ => 4-hydroxyphenylacetate + 2 H+ + NADPH  (cytosol)
   Genes: ALDH3B1 or ALDH3A1 or ALDH3B2
   KEGG R02697; MetaNetX MNXR95016

153. L-Tyrosine,L-dopa:oxygen oxidoreductase, EC 1.14.18.1
   O2 + tyrosine => H2O + L-dopaquinone  (cytosol)
   Genes: TYR
   Rhea 18117; KEGG R02078; MetaNetX MNXR116062

154. 3,3-diiodo-L-thyronine sulfation, EC 2.8.2.-
   3,3-diiodo-L-thyronine + PAPS => 3,3-diiodo-L-thyronine-4-O-sulfate + H+ + PAP  (cytosol)
   Genes: NDST1 or UST or CHST10 or SULT4A1 or CHST7 or HS2ST1 or CHST9 or GAL3ST2 or NDST3 or SULT1B1 or HS6ST3 or GAL3ST4 or SULT1C4 or SULT1C2
   Evidence: PMID 10199779, 9463486, 8767510, 11397879, 12039030
   Rhea 67892; MetaNetX MNXR103478

155. steroid sulfatase (3,3-diiodo-L-thyronine-4-O-sulfate), EC 3.1.6.2
   3,3-diiodo-L-thyronine-4-O-sulfate + H2O => 3,3-diiodo-L-thyronine + H+ + sulfate  (cytosol)
   Genes: STS
   Evidence: PMID 8767510, 2765556, 7263841, 11861502, 3988241
   MetaNetX MNXR103477

Subsystem: Phenylalanine, tyrosine and tryptophan biosynthesis